AGORA2 Streptococcus mutans TCI 86: N-glycan degradation
Organism: Streptococcus mutans TCI 86
4 reactions and 2 genes.

1. CMP-N-acetylneuraminate:alpha-N-acetylneuraminyl-2,3-beta-D-galactoside alpha-2,8-N-acetylneuraminyltransferase (ANANBGANANT)
   CMP-N-acetyl-beta-neuraminate(2-) + alpha-N-acetylneuraminosyl-(2->3)-beta-D-galactosyl-(1->4)-beta-D-glucosylceramide(1-) ⇌ CMP + GD3 + H+  (cytosol)
   Genes: K5I_RS0102545

2. CMP-N-acetylneuraminate:alpha-N-acetylneuraminyl-2,3-beta-D-galactoside alpha-2,8-N-acetylneuraminyltransferase (ANANGAANT)
   alpha-N-Acetylneuraminyl-2,3-beta-D-galactosyl-R + CMP-N-acetyl-beta-neuraminate(2-) ⇌ alpha-N-Acetylneuraminyl-2,8-alpha-N-acetylneuraminyl-2,3-beta-D- galactosyl-R + CMP + H+  (cytosol)
   Genes: K5I_RS0102545

3. Acylneuraminyl hydrolase (ANH)
   N-acetylneuraminate + GT1b ⇌ GQ1 + H2O  (cytosol)
   Genes: K5I_RS0104290

4. Acylneuraminyl hydrolase (ANMNLH)
   N-acetylneuraminate + D-galactosyl-N-acylsphingosine + H+ ⇌ N-Acetylneuraminyl-Galactosylceramide + H2O  (cytosol)
   Genes: K5I_RS0104290

Genes: K5I_RS0102545, K5I_RS0104290